One subsystem of model_modified (SysBioChalmers/EnzymeConstrained_humanModels), a genome-scale metabolic model of Homo sapiens: 4 reactions and 4 genes.

reaction | equation | compartment | EC | gene rule | PMID
HMR_3861 | 3-sulfinoalanine + AKG + H+ -> 3-sulfinylpyruvic acid + glutamate | cytosol | 2.6.1.1 | GOT1 | -
HMR_4084 | H2O + PAP -> AMP + Pi | cytosol | 3.1.3.7 | BPNT2 or BPNT1 | 10224133
HMR_4187 | H2O + PAPS -> adenylyl sulfate + Pi | cytosol | 3.1.3.7 | BPNT2 or BPNT1 | 10224133
S-Adenosyl-L-Methionine:Sarcosine N-Methyltransferase | dimethylglycine + H+ + SAH -> SAM + sarcosine | cytosol | 1.5.8.4 | DMGDH | -

Subsystem: Sulfur metabolism